# Phosphatidylcholine Biosynthesis PC(20:4(8Z,11Z,14Z,17Z)/24:1(15Z)) (SMP0080809, PW081825)

Organism: Bos taurus
Category: Metabolic
Propagated by homology from PW015636

## Description
Phosphatidylcholines (PC) are a class of phospholipids that incorporate a phosphocholine headgroup into a diacylglycerol backbone. They are the most abundant phospholipid in eukaryotic cell membranes and has both structural and signalling roles. In eukaryotes, there exist two phosphatidylcholine biosynthesis pathways: the Kennedy pathway and the methylation pathway. The Kennedy pathway begins with the direct phosphorylation of free choline into phosphocholine followed by conversion into CDP-choline and subsequently phosphatidylcholine. It is the major synthesis route in animals. The methylation pathway involves the 3 successive methylations of phosphatidylethanolamine to form phosphatidylcholine. The first reaction of the Kennedy pathway involves the cytosol-localized enzyme choline/ethanolamine kinase catalyzing the conversion of choline into phosphocholine. Second, choline-phosphate cytidylyltransferase, localized to the endoplasmic reticulum membrane, catalyzes the conversion of phosphocholine to CDP-choline. Last, choline/ethanolaminephosphotransferase catalyzes phosphatidylcholine biosynthesis from CDP-choline. It requires either magnesium or manganese ions as cofactors. A parallel Kennedy pathway forms phosphatidylethanolamine from ethanolamine - the only difference being a different enzyme, ethanolamine-phosphate cytidylyltransferase, catalyzing the second step. Phosphatidylethanolamine is also synthesized from phosphatidylserine in the mitochondrial membrane by phosphatidylserine decarboxylase. Phosphatidylethanolamine funnels into the methylation pathway in which phosphatidylethanolamine N-methyltransferase (PEMT) then catalyzes three sequential N-methylation steps to convert phosphatidylethanolamine to phosphatidylcholine. PEMT uses S-adenosyl-L-methionine as a methyl donor.

## Reactions
1. PS(20:4(8Z,11Z,14Z,17Z)/24:1(15Z)) => Carbon dioxide + PE(20:4(8Z,11Z,14Z,17Z)/24:1(15Z)); catalyst: Phosphatidylserine decarboxylase proenzyme, mitochondrial (PISD)
2. Transport: PE(20:4(8Z,11Z,14Z,17Z)/24:1(15Z)) [Mitochondrial Inner Membrane] => PE(20:4(8Z,11Z,14Z,17Z)/24:1(15Z)) [Mitochondrial membrane]
3. Transport: PE(20:4(8Z,11Z,14Z,17Z)/24:1(15Z)) [Endoplasmic Reticulum Membrane] => PE(20:4(8Z,11Z,14Z,17Z)/24:1(15Z)) [Mitochondrial membrane]
4. PE(20:4(8Z,11Z,14Z,17Z)/24:1(15Z)) + S-Adenosylmethionine => S-Adenosylhomocysteine + PE-NMe(20:4(8Z,11Z,14Z,17Z)/24:1(15Z)); catalyst: Phosphatidylethanolamine N-methyltransferase (PEMT)
5. PE-NMe(20:4(8Z,11Z,14Z,17Z)/24:1(15Z)) + S-Adenosylmethionine => S-Adenosylhomocysteine + PE-NMe2(20:4(8Z,11Z,14Z,17Z)/24:1(15Z)); catalyst: Phosphatidylethanolamine N-methyltransferase (PEMT); EC 2.1.1.71
6. PE-NMe2(20:4(8Z,11Z,14Z,17Z)/24:1(15Z)) + S-Adenosylmethionine => S-Adenosylhomocysteine + PC(20:4(8Z,11Z,14Z,17Z)/24:1(15Z)); catalyst: Phosphatidylethanolamine N-methyltransferase (PEMT); EC 2.1.1.71
7. Transport: PC(20:4(8Z,11Z,14Z,17Z)/24:1(15Z)) [Endoplasmic Reticulum Membrane] => PC(20:4(8Z,11Z,14Z,17Z)/24:1(15Z)) [Mitochondrial membrane]
8. Ethanolamine + Adenosine triphosphate => Adenosine diphosphate + Hydrogen Ion + O-Phosphoethanolamine; catalyst: Choline kinase alpha (CHKA); EC 2.7.1.82
9. Cytidine triphosphate + O-Phosphoethanolamine => CDP-Ethanolamine + Pyrophosphate; catalyst: Ethanolamine-phosphate cytidylyltransferase (PCYT2); EC 2.7.7.14
10. CDP-Ethanolamine + DG(20:4(8Z,11Z,14Z,17Z)/24:1(15Z)/0:0) => Cytidine monophosphate + PE(20:4(8Z,11Z,14Z,17Z)/24:1(15Z)); catalyst: Ethanolaminephosphotransferase 1 (SELENOI)
11. Choline + Adenosine triphosphate => Adenosine diphosphate + Phosphorylcholine; catalyst: Choline kinase alpha (CHKA)
12. Cytidine triphosphate + Phosphorylcholine => CDP-Choline + Pyrophosphate; catalyst: Ethanolamine-phosphate cytidylyltransferase (PCYT2); EC 2.7.7.15
13. DG(20:4(8Z,11Z,14Z,17Z)/24:1(15Z)/0:0) + CDP-Choline => Cytidine monophosphate + Hydrogen Ion + PC(20:4(8Z,11Z,14Z,17Z)/24:1(15Z)); catalyst: Ethanolaminephosphotransferase 1 (SELENOI)

## Proteins
Phosphatidylethanolamine N-methyltransferase (PEMT, Q7YRH6); Phosphatidylserine decarboxylase proenzyme, mitochondrial (PISD, Q58DH2); Ethanolamine-phosphate cytidylyltransferase (PCYT2, Q5EA75); Choline kinase alpha (CHKA, F1MI39); Ethanolaminephosphotransferase 1 (SELENOI, Q17QM4)

## Metabolites
Adenosine diphosphate; Adenosine triphosphate; CDP-Choline; CDP-Ethanolamine; Carbon dioxide; Choline; Cytidine monophosphate; Cytidine triphosphate; DG(20:4(8Z,11Z,14Z,17Z)/24:1(15Z)/0:0); Ethanolamine; Hydrogen Ion; O-Phosphoethanolamine; PC(20:4(8Z,11Z,14Z,17Z)/24:1(15Z)); PE(20:4(8Z,11Z,14Z,17Z)/24:1(15Z)); PE-NMe(20:4(8Z,11Z,14Z,17Z)/24:1(15Z)); PE-NMe2(20:4(8Z,11Z,14Z,17Z)/24:1(15Z)); PS(20:4(8Z,11Z,14Z,17Z)/24:1(15Z)); Phosphorylcholine; Pyrophosphate; S-Adenosylhomocysteine; S-Adenosylmethionine